# Cardiolipin Biosynthesis CL(12:0/i-12:0/15:0/18:0) (SMP0192685)

Organism: Homo sapiens
Category: Metabolite Pathway / Metabolic

## Summary
Cardiolipin (CL) is an important component of the inner mitochondrial membrane where it constitutes about 20% of the total lipid composition. It is essential for the optimal function of numerous enzymes that are involved in mitochondrial energy metabolism (Wikipedia). Cardiolipin biosynthesis occurs mainly in the mitochondria, but there also exists an alternative synthesis route for CDP-diacylglycerol that takes place in the endoplasmic reticulum. This second route may supplement this pathway. All membrane-localized enzymes are coloured dark green in the image. First, dihydroxyacetone phosphate (or glycerone phosphate) from glycolysis is used by the cytosolic enzyme glycerol-3-phosphate dehydrogenase [NAD(+)] to synthesize sn-glycerol 3-phosphate. Second, the mitochondrial outer membrane enzyme glycerol-3-phosphate acyltransferase esterifies an acyl-group to the sn-1 position of sn-glycerol 3-phosphate to form 1-acyl-sn-glycerol 3-phosphate (lysophosphatidic acid or LPA). Third, the enzyme 1-acyl-sn-glycerol-3-phosphate acyltransferase converts LPA into phosphatidic acid (PA or 1,2-diacyl-sn-glycerol 3-phosphate) by esterifying an acyl-group to the sn-2 position of the glycerol backbone. PA is then transferred to the inner mitochondrial membrane to continue cardiolipin synthesis. Fourth, magnesium-dependent phosphatidate cytidylyltransferase catalyzes the conversion of PA into CDP-diacylglycerol. Fifth, CDP-diacylglycerol--glycerol-3-phosphate 3-phosphatidyltransferase synthesizes phosphatidylglycerophosphate (PGP). Sixth, phosphatidylglycerophosphatase and protein-tyrosine phosphatase dephosphorylates PGP to form phosphatidylglycerol (PG). Last, cardiolipin synthase catalyzes the synthesis of cardiolipin by transferring a phosphatidyl group from a second CDP-diacylglycerol to PG. It requires a divalent metal cation cofactor.

## Reactions among these elements
1. Dihydroxyacetone phosphate + NADH => Glycerol 3-phosphate + NAD; catalysed by Glycerol-3-phosphate dehydrogenase [NAD(+)], cytoplasmic (GPD1)
2. Lauroyl-CoA + Glycerol 3-phosphate => Coenzyme A + LysoPA(12:0/0:0); catalysed by Glycerol-3-phosphate acyltransferase (GPAM), glycerol-3-phosphate acyltransferase

## Proteins
Glycerol-3-phosphate dehydrogenase [NAD(+)], cytoplasmic (GPD1, P21695); 1-Acyl-sn-glycerol-3-phosphate acyltransferase epsilon (AGPAT5, Q9NUQ2); Phosphatidate cytidylyltransferase 2 (CDS2, O95674); CDP-diacylglycerol--glycerol-3-phosphate 3-phosphatidyltransferase, mitochondrial (PGS1, Q32NB8); Phosphatidylglycerophosphatase and protein-tyrosine phosphatase 1 (PTPMT1, Q8WUK0); Cardiolipin synthase (CRLS1, Q9UJA2); Glycerol-3-phosphate acyltransferase

## Genes in the diagram
GPAM

## Metabolites
CDP-DG(15:0/18:0); Coenzyme A; Cytidine monophosphate; Cytidine triphosphate; Dihydroxyacetone phosphate; Glycerol 3-phosphate; Hydrogen Ion; Isododecanoyl-CoA; Lauroyl-CoA; LysoPA(12:0/0:0); NAD; NADH; PG(16:0/16:0); Phosphate; Pyrophosphate; Water

## References
PMID 16678169, PMID 21173190, PMID 22409430, PMID 18238778, PMID 24549054, PMID 7772607, PMID 14702039, PMID 17974005